Pathway: Flagellar assembly - Bacillus subtilis QB928
KEGG pathway bsq02040
Organism: Bacillus subtilis QB928 (Prokaryotes > Bacteria > Bacilli > Bacillus)
Genes are placed on KEGG's reference pathway by orthology. The organism may not use every step.
Class: Cellular Processes > Cell motility

## Genes
fliE (B657_16200): Flagellar basal body protein [K02408]
fliF (B657_16210): Flagellar basal-body M-ring protein [K02409]
fliG (B657_16220): Flagellar motor switching and energizingcomponent [K02410]
fliH (B657_16230): Flagellar export apparatus component [K02411]
fliI (B657_16240): Flagellar-specific ATPase [K02412; EC 7.4.2.8]
fliJ (B657_16250): Flagellar synthesis chaperone [K02413]
fliK (B657_16270): Flagellar hook-length control protein [K02414]
fliL (B657_16300): Flagellar basal-body associated protein [K02415]
fliM (B657_16310): Flagellar motor switching and energizingcomponent [K02416]
fliY (B657_16320): Flagellar motor switching and energizingphosphatase [K02417]
fliZ (B657_16340): Flagellar regulatory protein [K02418]
fliP (B657_16350): Component of the flagellar export machinery [K02419]
fliQ (B657_16360): Component of the flagellar export machinery [K02420]
fliR (B657_16370): Component of the flagellar export machinery [K02421]
flhA (B657_16390): Component of the flagellar export machinery [K02400]
flhB (B657_16380): Component of the flagellar export machinery [K02401]
flgB (B657_16180): Flagellar component of cell-proximal portion of basal-body [K02387]
flgC (B657_16190): Flagellar component of cell-proximal portion of basal-body [K02388]
flgD (B657_16280): Flagellar hook assembly protein [K02389]
flgE (B657_16290): Flagellar hook protein [K02390]
flhO (B657_36400): Putative flagellar basal-body rod protein [K02391]
flhP (B657_36390): Putative flagellar hook-basal body protein [K02392]
flgK (B657_35410): Flagellar hook-filament junction [K02396]
flgL (B657_35400): Flagellar hook-filament junction [K02397]
yvzB (B657_35150): Putative flagellin [K02406]
hag (B657_35360): Flagellin protein [K02406]
fliD (B657_35340): Flagellar hook-associated capping protein 2(HAP2) [K02407]
fliS (B657_35330): Flagellar assembly protein FliS [K02422]
fliT (B657_35320): Flagellar assembly protein FliT involved in controlof [K02423]
motA (B657_13690): Motility protein [K02556]
ytxD (B657_29730): Putative flagellar motor component [K02556]
motB (B657_13680): Motility protein [K02557]
ytxE (B657_29720): Putative flagellar motor apparatus component [K02557]
flgM (B657_35430): Anti-sigma factor repressor of sigma(D)-dependenttranscription [K02398]
yckB (B657_03380): Putative ABC transporter (binding lipoprotein) [K02424]
tcyA (B657_03610): Cystine ABC transporter (substrate-bindinglipoprotein) [K02424]
sigA (B657_25200): RNA polymerase major sigma-43 factor (sigma-A) [K03086]
sigL (B657_34200): RNA polymerase sigma-54 factor (sigma-L) [K03092]
sigD (B657_16470): RNA polymerase sigma-28 factor (sigma-D) [K02405]
